Lysine degradation in an organism or community that the file does not name
Subsystem of 1496.3125.PATRIC.KEGGprot.bhi (csbl/cdifficile_diet_interactions), a genome-scale metabolic model of an organism or community that the file does not name. It holds 4 reactions and 4 genes.
The model file names no subsystems; reactions are grouped by the subsystem or pathway that their identifiers have in BiGG, VMH, KEGG or MetaCyc, so a group may be only a fragment of its pathway.
Identifiers like cdc:CD196_0399 are KEGG genes, often of other species, which seem to stand in for this genome's matching genes.

reaction | equation | compartment | EC | gene rule | PMID
2,5-Diaminohexanoate:NAD+ oxidoreductase (deaminating) | 2,5-Diaminohexanoate + H2O + NAD <=> 2-Amino-5-oxohexanoate + NADH + NH3 + H+ | cytosol | 1.4.1.12 | cdc:CD196_0399 | -
2,5-Diaminohexanoate:NADP+ oxidoreductase (deaminating) | H2O + NADP + 2,5-Diaminohexanoate <=> NADPH + NH3 + H+ + 2-Amino-5-oxohexanoate | cytosol | 1.4.1.12 | cdc:CD196_0399 | -
Butanoyl-CoA:acetoacetate CoA-transferase | Butyryl-CoA + Acetoacetate <=> Butyrate + Acetoacetyl-CoA | cytosol | 2.8.3.9 | cdc:CD196_2518 or cdc:CD196_2519 | -
L-Lysine 2,3-aminomutase | L-Lysine <=> L-beta-Lysine | cytosol | 5.4.3.2 | tli:Tlie_1391 | -